A KEGG organism pathway
Organism: Anoxybacterium hadale (Prokaryotes > Bacteria > Clostridia > Anoxybacterium)
Genes are placed on KEGG's reference pathway by orthology. The organism may not use every step.
Only part of this genome's gene assignments is listed here.

Reaction sequence 1 (genes listed for only part of it):
1. alpha-D-Glucose => alpha-D-Glucose 6-phosphate. ATP + alpha-D-Glucose <=> ADP + alpha-D-Glucose 6-phosphate (R01786, EC 2.7.1.2). Catalysed by glucokinase: FRZ06_16005, FRZ06_16700.
2. alpha-D-Glucose 6-phosphate <=> D-Fructose 6-phosphate (R13199, EC 5.3.1.9). Catalysed by glucose-6-phosphate isomerase: FRZ06_17915.
3. D-Fructose 6-phosphate => D-Fructose 1,6-bisphosphate. ATP + D-Fructose 6-phosphate <=> ADP + D-Fructose 1,6-bisphosphate (R00756, EC 2.7.1.11). Catalysed by 6-phosphofructokinase 1: pfkA (FRZ06_02415).
4. D-Fructose 1,6-bisphosphate <=> Glycerone phosphate + D-Glyceraldehyde 3-phosphate. Reaction R01068.
5. Glycerone phosphate <=> D-Glyceraldehyde 3-phosphate. Reaction R01015.
6. D-Glyceraldehyde 3-phosphate <=> 3-Phospho-D-glyceroyl phosphate. D-Glyceraldehyde 3-phosphate + Orthophosphate + NAD+ <=> 3-Phospho-D-glyceroyl phosphate + NADH + H+ (R01061, EC 1.2.1.12, 1.2.1.59). Catalysed by glyceraldehyde 3-phosphate dehydrogenase (phosphorylating): gap (FRZ06_04545); glyceraldehyde-3-phosphate dehydrogenase (NAD(P)+) (phosphorylating): gap (FRZ06_03230). Alternatively: D-Glyceraldehyde 3-phosphate + Orthophosphate + NADP+ <=> 3-Phospho-D-glyceroyl phosphate + NADPH + H+ (R01063, EC 1.2.1.59). Catalysed by glyceraldehyde-3-phosphate dehydrogenase (NAD(P)+) (phosphorylating): gap.
7. 3-Phospho-D-glyceroyl phosphate <=> 3-Phospho-D-glycerate. Reaction R01512.
8. 3-Phospho-D-glycerate <=> 2-Phospho-D-glycerate. Reaction R01518.
9. 2-Phospho-D-glycerate <=> Phosphoenolpyruvate. Reaction R00658.
10. Phosphoenolpyruvate => Pyruvate. ATP + Pyruvate <=> ADP + Phosphoenolpyruvate (R00200, EC 2.7.1.40). Catalysed by pyruvate kinase: pyk (FRZ06_02420).

Reaction sequence 2 (genes listed for only part of it):
1. D-Fructose 6-phosphate + D-Glyceraldehyde 3-phosphate <=> D-Erythrose 4-phosphate + D-Xylulose 5-phosphate (R01067, EC 2.2.1.1). Catalysed by transketolase: FRZ06_08045.
2. D-Erythrose 4-phosphate + D-Fructose 6-phosphate <=> Sedoheptulose 7-phosphate + D-Glyceraldehyde 3-phosphate. Sedoheptulose 7-phosphate + D-Glyceraldehyde 3-phosphate <=> D-Erythrose 4-phosphate + D-Fructose 6-phosphate (R08575, EC 2.2.1.2). Catalysed by transaldolase: FRZ06_19890.
3. Sedoheptulose 7-phosphate + D-Glyceraldehyde 3-phosphate <=> D-Ribose 5-phosphate + D-Xylulose 5-phosphate (R01641, EC 2.2.1.1). Catalysed by transketolase: FRZ06_08045.
4. D-Xylulose 5-phosphate <=> D-Ribulose 5-phosphate. Reaction R01529.
5. D-Ribulose 5-phosphate <=> D-Ribose 5-phosphate. D-Ribose 5-phosphate <=> D-Ribulose 5-phosphate (R01056, EC 5.3.1.6). Catalysed by ribose 5-phosphate isomerase B: rpiB (FRZ06_03590), rpiB (FRZ06_05410), rpiB (FRZ06_17965).

Reaction sequence 3 (genes listed for only part of it):
1. Pyruvate + Thiamin diphosphate => 2-(alpha-Hydroxyethyl)thiamine diphosphate. Reaction R00014.
2. 2-(alpha-Hydroxyethyl)thiamine diphosphate + Enzyme N6-(lipoyl)lysine => [Dihydrolipoyllysine-residue acetyltransferase] S-acetyldihydrolipoyllysine + Thiamin diphosphate. Reaction R03270.
3. [Dihydrolipoyllysine-residue acetyltransferase] S-acetyldihydrolipoyllysine => Acetyl-CoA + Enzyme N6-(dihydrolipoyl)lysine. Acetyl-CoA + Enzyme N6-(dihydrolipoyl)lysine <=> CoA + [Dihydrolipoyllysine-residue acetyltransferase] S-acetyldihydrolipoyllysine (R02569, EC 2.3.1.12). Catalysed by pyruvate dehydrogenase E2 component (dihydrolipoyllysine-residue acetyltransferase): FRZ06_01820, FRZ06_19650.
  Alternative to steps 1-3: Pyruvate => Acetyl-CoA. Pyruvate + CoA + NAD+ <=> Acetyl-CoA + CO2 + NADH + H+ (R00209, EC 1.2.1.104). Catalysed by dihydrolipoyl dehydrogenase: lpdA (FRZ06_01825), lpdA (FRZ06_05670), lpdA (FRZ06_13440), lpdA (FRZ06_19655); pyruvate dehydrogenase E2 component (dihydrolipoyllysine-residue acetyltransferase): FRZ06_01820, FRZ06_19650. Alternatively: 2 Reduced ferredoxin + Acetyl-CoA + CO2 + 2 H+ <=> 2 Oxidized ferredoxin + Pyruvate + CoA (R01196, EC 1.2.7.1). Catalysed by pyruvate ferredoxin oxidoreductase alpha subunit: porA (FRZ06_12185); pyruvate ferredoxin oxidoreductase beta subunit: FRZ06_12180; pyruvate-ferredoxin/flavodoxin oxidoreductase: nifJ (FRZ06_00200), nifJ (FRZ06_16765), nifJ (FRZ06_20410). Alternatively: Pyruvate + CoA + Oxidized flavodoxin <=> Acetyl-CoA + CO2 + Reduced flavodoxin (R10866, EC 1.2.8.1). Catalysed by pyruvate-ferredoxin/flavodoxin oxidoreductase: nifJ.
4. Enzyme N6-(dihydrolipoyl)lysine => Enzyme N6-(lipoyl)lysine. Enzyme N6-(dihydrolipoyl)lysine + NAD+ <=> Enzyme N6-(lipoyl)lysine + NADH + H+ (R07618, EC 1.8.1.4). Catalysed by dihydrolipoyl dehydrogenase: lpdA.

Reaction sequence 4 (genes listed for only part of it):
1. beta-D-Glucose 6-phosphate => D-Glucono-1,5-lactone 6-phosphate. Reaction R02736 or R10907.
2. D-Glucono-1,5-lactone 6-phosphate => 6-Phospho-D-gluconate. Reaction R02035.
3. 6-Phospho-D-gluconate => D-Ribulose 5-phosphate. 6-Phospho-D-gluconate + NADP+ <=> D-Ribulose 5-phosphate + CO2 + NADPH + H+ (R01528, EC 1.1.1.44). Catalysed by 6-phosphogluconate dehydrogenase: gndA (FRZ06_16745). Alternatively: 6-Phospho-D-gluconate + NAD+ <=> D-Ribulose 5-phosphate + CO2 + NADH + H+ (R10221, EC 1.1.1.343). Catalysed by 6-phosphogluconate dehydrogenase: gndA.
4. D-Ribulose 5-phosphate <=> D-Xylulose 5-phosphate. Reaction R01529.
5. From the product of step 3: D-Ribulose 5-phosphate <=> D-Ribose 5-phosphate. Reaction R01056 (rpiB), as in step 5 of reaction sequence 2.
6. D-Ribose 5-phosphate + D-Xylulose 5-phosphate <=> Sedoheptulose 7-phosphate + D-Glyceraldehyde 3-phosphate. Reaction R01641 (FRZ06_08045), as in step 3 of reaction sequence 2.
7. Sedoheptulose 7-phosphate + D-Glyceraldehyde 3-phosphate <=> D-Erythrose 4-phosphate + D-Fructose 6-phosphate. Reaction R08575 (FRZ06_19890), as in step 2 of reaction sequence 2.
8. D-Erythrose 4-phosphate + D-Xylulose 5-phosphate <=> D-Fructose 6-phosphate + D-Glyceraldehyde 3-phosphate. Reaction R01067 (FRZ06_08045), as in step 1 of reaction sequence 2.
9. D-Fructose 6-phosphate <=> alpha-D-Glucose 6-phosphate. Reaction R13199 (FRZ06_17915), as in step 2 of reaction sequence 1.
10. alpha-D-Glucose 6-phosphate <=> beta-D-Glucose 6-phosphate (R02739, EC 5.3.1.9). Catalysed by glucose-6-phosphate isomerase: FRZ06_17915.

Further reactions:
  Fumarate <=> (S)-Malate. (S)-Malate <=> Fumarate + H2O (R01082, EC 4.2.1.2). Catalysed by fumarate hydratase, class II: fumC (FRZ06_15140).
  Acetoacetyl-CoA <=> Acetyl-CoA. 2 Acetyl-CoA <=> CoA + Acetoacetyl-CoA (R00238, EC 2.3.1.9). Catalysed by acetyl-CoA C-acetyltransferase: FRZ06_12880.
  Hydrogen peroxide => Oxygen. 2 Hydrogen peroxide <=> Oxygen + 2 H2O (R00009, EC 1.11.1.6). Catalysed by catalase: FRZ06_04085.
  Glycine => Ammonia. Glycine + Tetrahydrofolate + NAD+ <=> 5,10-Methylenetetrahydrofolate + Ammonia + CO2 + NADH + H+ (R01221, EC 1.4.1.27). Catalysed by dihydrolipoyl dehydrogenase: lpdA.
  Acetyl phosphate <=> Acetyl-CoA. Acetyl-CoA + Orthophosphate <=> CoA + Acetyl phosphate (R00230, EC 2.3.1.8). Catalysed by phosphate acetyltransferase: pta (FRZ06_13530); putative phosphotransacetylase: FRZ06_09755.
  Acetyl-CoA => 5-Methyl-5,6,7,8-tetrahydromethanopterin. Acetyl-CoA + 5,6,7,8-Tetrahydromethanopterin <=> CoA + 5-Methyl-5,6,7,8-tetrahydromethanopterin + CO (R09096). Catalysed by acetyl-CoA decarbonylase/synthase, CODH/ACS complex subunit delta: FRZ06_02590.
  CO2 <=> CO. CO + H2O + 2 Oxidized ferredoxin <=> CO2 + 2 Reduced ferredoxin + 2 H+ (R07157, EC 1.2.7.4). Catalysed by anaerobic carbon-monoxide dehydrogenase iron sulfur subunit: FRZ06_03715; anaerobic carbon-monoxide dehydrogenase catalytic subunit: cooS (FRZ06_02565), cooS (FRZ06_03720), cooS (FRZ06_05555).
  Formate + Tetrahydrofolate => 10-Formyltetrahydrofolate. Tetrahydrofolate + Formate + ATP <=> ADP + Orthophosphate + 10-Formyltetrahydrofolate (R00943, EC 6.3.4.3). Catalysed by formate--tetrahydrofolate ligase: FRZ06_04295.
  5-Methyltetrahydrofolate + CO => Acetyl-CoA + Tetrahydrofolate. Tetrahydrofolate + Acetyl-CoA <=> 5-Methyltetrahydrofolate + CoA + CO (R10243, EC 2.3.1.169). Catalysed by acetyl-CoA decarbonylase/synthase, CODH/ACS complex subunit delta: FRZ06_02590; acetyl-CoA synthase: cdhC (FRZ06_02570).
  Propanoyl-CoA => Propenoyl-CoA. Electron-transferring flavoprotein + Propanoyl-CoA <=> Reduced electron-transferring flavoprotein + Propenoyl-CoA (R04432, EC 1.3.8.1). Catalysed by butyryl-CoA dehydrogenase: FRZ06_02470, FRZ06_07225, FRZ06_12550.
  3-Oxopropanoate => Acetyl-CoA. 3-Oxopropanoate + CoA + NAD+ <=> Acetyl-CoA + CO2 + NADH + H+ (R00705, EC 1.2.1.18, 1.2.1.27). Catalysed by malonate-semialdehyde dehydrogenase (acetylating) / methylmalonate-semialdehyde dehydrogenase: FRZ06_13345.
  3-Oxopropanoate => Acetyl-CoA. 3-Oxopropanoate + CoA + NADP+ <=> Acetyl-CoA + CO2 + NADPH + H+ (R00706, EC 1.2.1.18). Catalysed by malonate-semialdehyde dehydrogenase (acetylating) / methylmalonate-semialdehyde dehydrogenase: FRZ06_13345.
  Dimethylamine => 2-(Methylthio)ethanesulfonate. Dimethylamine + Coenzyme M <=> 2-(Methylthio)ethanesulfonate + Methylamine (R09999, EC 2.1.1.247, 2.1.1.249). Catalysed by dimethylamine corrinoid protein: FRZ06_02330, FRZ06_02335.
  2-Dehydro-3-deoxy-6-phospho-D-gluconate <=> D-Glyceraldehyde 3-phosphate + Pyruvate (R05605, EC 4.1.2.14). Catalysed by 2-dehydro-3-deoxyphosphogluconate aldolase / (4S)-4-hydroxy-2-oxoglutarate aldolase: eda (FRZ06_16740), eda (FRZ06_18865).
  Oxaloacetate => Phosphoenolpyruvate. ATP + Oxaloacetate <=> ADP + Phosphoenolpyruvate + CO2 (R00341, EC 4.1.1.49). Catalysed by phosphoenolpyruvate carboxykinase (ATP): FRZ06_15615.
  Dihydrolipoylprotein => Lipoylprotein. Dihydrolipoylprotein + NAD+ <=> Lipoylprotein + NADH + H+ (R03815, EC 1.8.1.4). Catalysed by dihydrolipoyl dehydrogenase: lpdA.
  3-Phosphonooxypyruvate => O-Phospho-L-serine. O-Phospho-L-serine + 2-Oxoglutarate <=> 3-Phosphonooxypyruvate + L-Glutamate (R04173, EC 2.6.1.52). Catalysed by phosphoserine aminotransferase: serC (FRZ06_12070).
  Oxaloacetate + Acetyl-CoA <=> Citrate. Citrate + CoA <=> Acetyl-CoA + H2O + Oxaloacetate (R00351, EC 2.3.3.5). Catalysed by 2-methylcitrate synthase: FRZ06_19225.
  CO => Acetyl-CoA. Acetyl-CoA + Tetrahydrosarcinapterin <=> CoA + 5-Methyl-H4SPT + CO (R10219). Catalysed by acetyl-CoA decarbonylase/synthase, CODH/ACS complex subunit delta: FRZ06_02590.
  2-Oxoglutarate <=> L-Glutamate. L-Glutamate + NADP+ + H2O <=> 2-Oxoglutarate + Ammonia + NADPH + H+ (R00248, EC 1.4.1.3). Catalysed by glutamate dehydrogenase (NAD(P)+): FRZ06_08160.
  Succinate semialdehyde <=> 4-Hydroxybutanoic acid. 4-Hydroxybutanoic acid + NAD+ <=> Succinate semialdehyde + NADH + H+ (R01644, EC 1.1.1.61). Catalysed by 4-hydroxybutyrate dehydrogenase: FRZ06_07070, FRZ06_12545.
  Butanoyl-CoA => Crotonoyl-CoA. Butanoyl-CoA + FAD <=> FADH2 + Crotonoyl-CoA (R01175, EC 1.3.8.1). Catalysed by butyryl-CoA dehydrogenase: FRZ06_02470, FRZ06_07225, FRZ06_12550.
  2-Oxoglutarate => Succinyl-CoA. 2-Oxoglutarate + CoA + NAD+ <=> Succinyl-CoA + CO2 + NADH + H+ (R08549, EC 1.2.1.105). Catalysed by dihydrolipoyl dehydrogenase: lpdA.
  alpha-D-Glucose 6-phosphate <=> beta-D-Fructose 6-phosphate (R02740, EC 5.3.1.9). Catalysed by glucose-6-phosphate isomerase: FRZ06_17915.
  L-Serine => Ammonia + Pyruvate. L-Serine <=> Pyruvate + Ammonia (R00220, EC 4.3.1.17). Catalysed by L-serine dehydratase: sdaAA (FRZ06_13560), sdaAB (FRZ06_13565).
  Formaldehyde => Formate. S-(Hydroxymethyl)glutathione + NAD+ <=> S-Formylglutathione + NADH + H+ (R06983, EC 1.1.1.284). Catalysed by S-(hydroxymethyl)glutathione dehydrogenase / alcohol dehydrogenase: FRZ06_16760.

Name of this pathway: Carbon metabolism - Anoxybacterium hadale
KEGG pathway ahad01200
Class: Pathway map

Modules complete in this genome:
  Citrate cycle, first carbon oxidation, oxaloacetate => 2-oxoglutarate (M00010)
  Glycolysis, core module involving three-carbon compounds (M00002)
  Glycolysis (Embden-Meyerhof pathway), glucose => pyruvate (M00001)
  Pentose phosphate pathway, non-oxidative phase, fructose-6P => ribose-5P (M00007)
  Phosphate acetyltransferase-acetate kinase pathway, acetyl-CoA => acetate (M00579)
  Pyruvate oxidation, pyruvate => acetyl-CoA (M00307)
